One subsystem of SRR9275181.asm1 (Gibbons-Lab/2021_microbiome_course_data), a genome-scale metabolic model of an organism or community that the file does not name: 18 reactions and 19 genes.
The model file names no subsystems; reactions are grouped by the subsystem or pathway that their identifiers have in BiGG, VMH, KEGG or MetaCyc, so a group may be only a fragment of its pathway.

- N-Formyl-L-glutamate + H2O => Formate + L-Glutamate + H+ in the cytosol. N Formyl L glutamate amidohydrolase, no gene assigned.
- L-Glutamate + 3-(Imidazol-4-yl)-2-oxopropyl phosphate => 2-Oxoglutarate + L-Histidinol phosphate in the cytosol. Histidinol-phosphate transaminase (EC 2.6.1.9), encoded by k141_1401_301 or k141_1446_4 or (k141_1433_40 and k141_443_232) or (k141_1433_40 and k141_690_24). Rhea 23744, 23745; KEGG R03243; MetaNetX MNXR95852.
- H2O + L-Histidinol phosphate => L-Histidinol + Phosphate in the cytosol. Histidinol-phosphatase (EC 3.1.3.15), encoded by k141_1355_260 or k141_1401_302 or k141_443_238. Rhea 14465, 14466; KEGG R03013; MetaNetX MNXR100642.
- H2O + L-Histidinol + 2 NAD+ => 3 H+ + L-Histidine + 2 NADH in the cytosol. Histidinol dehydrogenase, cytosol (EC 1.1.1.23), encoded by k141_1401_300. Rhea 20641, 20642; KEGG R01158; MetaNetX MNXR100587.
- L-Histidine => Ammonium + Urocanate in the cytosol. Histidase r (EC 4.3.1.3), encoded by k141_1403_17. Rhea 21232, 21233; KEGG R01168; MetaNetX MNXR100639.
- H2O + Urocanate => 4-Imidazolone-5-propanoate in the cytosol. Urocanase (EC 4.2.1.49), encoded by k141_1403_21. Rhea 13101, 13102; KEGG R02914; MetaNetX MNXR105150.
- 4-Imidazolone-5-propanoate + H2O => N-Formimidoyl-L-glutamate in the cytosol. Imidazolonepropionase (EC 3.5.2.7), encoded by k141_1403_19. Rhea 23660, 23661; KEGG R02288; MetaNetX MNXR100896.
- N-Formimidoyl-L-glutamate + 5,6,7,8-Tetrahydrofolate => 5-Formiminotetrahydrofolate + L-Glutamate in the cytosol. Formimidoyltransferase cyclodeaminase (EC 2.1.2.5, 4.3.1.4), encoded by k141_1403_20. Rhea 15097, 15098; KEGG R02287; MetaNetX MNXR100281.
- H2O + L-Histidinol + 2 NAD+ => 3 H+ + L-Histidine + 2 NADH in the cytosol. Histidinol dehydrogenase (EC 1.1.1.23), encoded by k141_1401_300. Rhea 20641, 20642; KEGG R01158; MetaNetX MNXR100587.
- L-Histidinol + NAD+ <=> H+ + L-histidinal + NADH in the cytosol. Histidinol dehydrogenase step (Histidinal forming), encoded by k141_1401_300.
- H2O + L-histidinal + NAD+ => 2 H+ + L-Histidine + NADH in the cytosol. Histidinol dehydrogenase (histidine forming), encoded by k141_1401_300.
- ATP + Alpha-D-Ribose 5-phosphate <=> AMP + H+ + 5-Phospho-alpha-D-ribose 1-diphosphate in the cytosol. Phosphoribosylpyrophosphate synthetase (EC 2.7.6.1), encoded by k141_751_50. MetaNetX MNXR103215.
- ATP + 5-Phospho-alpha-D-ribose 1-diphosphate => Diphosphate + 1-(5-Phosphoribosyl)-ATP in the cytosol. ATP phosphoribosyltransferase (EC 2.4.2.17), encoded by k141_1401_299. Rhea 18473, 18474; KEGG R01071; MetaNetX MNXR96132.
- H2O + 1-(5-Phosphoribosyl)-ATP => H+ + Diphosphate + 1-(5-Phosphoribosyl)-AMP in the cytosol. Phosphoribosyl-ATP pyrophosphatase (EC 3.6.1.31), encoded by k141_1401_209 or k141_1401_300 or k141_1433_37. Rhea 22828, 22829; KEGG R04035; MetaNetX MNXR103155.
- H2O + 1-(5-Phosphoribosyl)-AMP => 1-(5-Phosphoribosyl)-5-[(5-phosphoribosylamino)methylideneamino]imidazole-4-carboxamide in the cytosol. Phosphoribosyl-AMP cyclohydrolase (EC 3.5.4.19), encoded by k141_1401_300 or k141_1433_37. Rhea 20049, 20050; KEGG R04037; MetaNetX MNXR103154.
- 1-(5-Phosphoribosyl)-5-[(5-phosphoribosylamino)methylideneamino]imidazole-4-carboxamide <=> 5-[(5-phospho-1-deoxyribulos-1-ylamino)methylideneamino]-1-(5-phosphoribosyl)imidazole-4-carboxamide in the cytosol. 1-(5-phosphoribosyl)-5-[(5-phosphoribosylamino)methylideneamino)imidazole-4-carboxamide isomerase (EC 5.3.1.16), encoded by k141_1433_38 or k141_1433_39. Rhea 15469, 15470; KEGG R04640; MetaNetX MNXR103169.
- L-Glutamine + 5-[(5-phospho-1-deoxyribulos-1-ylamino)methylideneamino]-1-(5-phosphoribosyl)imidazole-4-carboxamide => 5-Amino-1-(5-Phospho-D-ribosyl)imidazole-4-carboxamide + D-erythro-1-(Imidazol-4-yl)glycerol 3-phosphate + L-Glutamate + H+ in the cytosol. Imidazole-glycerol-3-phosphate synthase (EC 2.4.2.-, 4.1.3.-), encoded by k141_1433_38 or k141_1433_40 or (k141_1433_38 and k141_1433_40). Rhea 24793, 24794; KEGG R04558; MetaNetX MNXR100811.
- D-erythro-1-(Imidazol-4-yl)glycerol 3-phosphate => H2O + 3-(Imidazol-4-yl)-2-oxopropyl phosphate in the cytosol. Imidazoleglycerol-phosphate dehydratase (EC 4.2.1.19), encoded by k141_1401_302. Rhea 11040, 11041; KEGG R03457; MetaNetX MNXR100813.

Genes: k141_1401_299, k141_1403_20, k141_1401_300, k141_1403_17, k141_1355_260, k141_1401_302, k141_443_238, k141_1401_301, k141_1446_4, k141_1433_40, k141_443_232, k141_690_24, k141_1433_38, k141_1403_19, k141_1433_37, k141_1401_209, k141_1433_39, k141_751_50, k141_1403_21

Subsystem: Histidine metabolism